NAD salvage pathway III (to nicotinamide riboside) in an organism or community that the file does not name
Subsystem of GCA_014931415.1 (dienerlab/2026_strain_course), a genome-scale metabolic model of an organism or community that the file does not name. It holds 18 reactions and 12 genes.

1. NAD+ phosphohydrolase (rxn00076_c0), EC 3.6.1.22
   H2O + NAD -> 2 H+ + AMP + Nicotinamide ribonucleotide  (cytosol)
   Genes: CP063121_1_14 or CP063121_1_643 or CP063121_1_768

2. Nicotinamide ribonucleotide phosphohydrolase (rxn01670_c0), EC 3.1.3.5
   H2O + Nicotinamide ribonucleotide -> Phosphate + N-Ribosylnicotinamide  (cytosol)
   Genes: CP063121_1_1121 or CP063121_1_358 or CP063121_1_434

3. NADP+ 2'-phosphohydrolase (rxn00088_c0), EC 3.1.3.2, 3.1.3.1
   H2O + NADP -> Phosphate + NAD  (cytosol)
   Genes: CP063121_1_1285 or CP063121_1_1390 or CP063121_1_1600 or CP063121_1_227 or CP063121_1_358 or CP063121_1_365 or CP063121_1_434 or CP063121_1_895

4. Adenosine 5'-monophosphate phosphohydrolase (rxn00132_c0), EC 3.1.3.5
   H2O + AMP -> Phosphate + Adenosine  (cytosol)
   Genes: CP063121_1_1121 or CP063121_1_358 or CP063121_1_434

5. Cytidine-5'-monophosphate phosphohydrolase (rxn00363_c0), EC 3.1.3.5
   H2O + CMP -> Phosphate + Cytidine  (cytosol)
   Genes: CP063121_1_1121 or CP063121_1_358 or CP063121_1_434

6. Uridine 5'-monophosphate phosphohydrolase (rxn00708_c0), EC 3.1.3.5
   H2O + UMP -> Phosphate + Uridine  (cytosol)
   Genes: CP063121_1_1121 or CP063121_1_358 or CP063121_1_434

7. Inosine 5'-monophosphate phosphohydrolase (rxn00831_c0), EC 3.1.3.5
   H2O + IMP -> Phosphate + Inosine  (cytosol)
   Genes: CP063121_1_1121 or CP063121_1_358 or CP063121_1_434

8. Guanosine 5'-monophosphate phosphohydrolase (rxn00913_c0), EC 3.1.3.5
   H2O + GMP -> Phosphate + Guanosine  (cytosol)
   Genes: CP063121_1_1121 or CP063121_1_358 or CP063121_1_434

9. Thymidylate 5'-phosphohydrolase (rxn01145_c0), EC 3.1.3.5
   H2O + dTMP -> Phosphate + Thymidine  (cytosol)
   Genes: CP063121_1_1121 or CP063121_1_358 or CP063121_1_434

10. 2'-Deoxycytidine 5'-monophosphate phosphohydrolase (rxn01218_c0), EC 3.1.3.5
   H2O + dCMP -> Phosphate + Deoxycytidine  (cytosol)
   Genes: CP063121_1_1121 or CP063121_1_358 or CP063121_1_434

11. 2'-Deoxyguanosine 5'-monophosphate phosphohydrolase (rxn01445_c0), EC 3.1.3.5
   H2O + dGMP -> Phosphate + Deoxyguanosine  (cytosol)
   Genes: CP063121_1_1121 or CP063121_1_358 or CP063121_1_434

12. 2'-Deoxyadenosine 5'-monophosphate phosphohydrolase (rxn01507_c0), EC 3.1.3.5
   H2O + dAMP -> Phosphate + Deoxyadenosine  (cytosol)
   Genes: CP063121_1_1121 or CP063121_1_358 or CP063121_1_434

13. 2'-Deoxyuridine 5'-monophosphate phosphohydrolase (rxn01521_c0), EC 3.1.3.5
   H2O + dUMP -> Phosphate + Deoxyuridine  (cytosol)
   Genes: CP063121_1_1121 or CP063121_1_358 or CP063121_1_434

14. Xanthosine 5'-phosphate phosphohydrolase (rxn01961_c0), EC 3.1.3.5
   H2O + XMP -> Phosphate + Xanthosine  (cytosol)
   Genes: CP063121_1_1121 or CP063121_1_358 or CP063121_1_434

15. Deamino-NAD+ nucleotidohydrolase (rxn02154_c0), EC 3.6.1.22
   H2O + Deamido-NAD -> 2 H+ + AMP + Nicotinate ribonucleotide  (cytosol)
   Genes: CP063121_1_14 or CP063121_1_643 or CP063121_1_768

16. Nicotinate D-ribonucleotide phosphohydrolase (rxn02400_c0), EC 3.1.3.5
   H2O + Nicotinate ribonucleotide -> Phosphate + Nicotinate D-ribonucleoside  (cytosol)
   Genes: CP063121_1_1121 or CP063121_1_358 or CP063121_1_434

17. 5'-ribonucleotide phosphohydrolase (rxn05050_c0), EC 3.1.3.5
   H2O + 5'-Ribonucleotide -> Phosphate + H+ + Ribonucleoside  (cytosol)
   Genes: CP063121_1_1121 or CP063121_1_358 or CP063121_1_434

18. 5'-nucleotidase (dIMP) (rxn09010_c0), EC 3.1.3.5
   H2O + dIMP -> Phosphate + Deoxyinosine  (cytosol)
   Genes: CP063121_1_1121 or CP063121_1_358 or CP063121_1_434

Genes: CP063121_1_14, CP063121_1_643, CP063121_1_768, CP063121_1_1285, CP063121_1_1390, CP063121_1_1600, CP063121_1_227, CP063121_1_358, CP063121_1_365, CP063121_1_434, CP063121_1_895, CP063121_1_1121